One subsystem of AGORA2 Streptococcus pneumoniae 5787 06, a genome-scale metabolic model of Streptococcus pneumoniae 5787 06, version 2.01: 92 reactions and 3 genes.

1. 10-methyl-undecanoyl-ACPmalonyl-[acyl-carrier-protein] C-acyltransferase (decarboxylating), EC 2.3.1.41
   10-methyl-undecanoyl-ACP + H+ + Malonyl-[acyl-carrier protein] -> 12-methyl-3-oxo-tridecanoyl-ACP + acyl carrier protein + CO2  (cytosol)
   Genes: SPAR125_RS05255 and SPAR125_RS05280
   MetaNetX MNXR47572

2. 12-methyl-3-oxo-tridecanoyl-ACPNADP+ oxidoreductase, EC 1.1.1.100
   12-methyl-3-oxo-tridecanoyl-ACP + H+ + NADPH <-> 12-methyl-3-hydroxy-tridecanoyl-ACP + NADP+  (cytosol)
   Genes: SPAR125_RS05275
   MetaNetX MNXR27700

3. 12-methyl-tridecanoyl-ACPmalonyl-[acyl-carrier-protein] C-acyltransferase (decarboxylating), EC 2.3.1.41
   12-methyl-tridecanoyl-ACP + H+ + Malonyl-[acyl-carrier protein] -> 14-methyl-3-oxo-pentadecanoyl-ACP + acyl carrier protein + CO2  (cytosol)
   Genes: SPAR125_RS05255 and SPAR125_RS05280
   MetaNetX MNXR47573

4. 14-methyl-3-oxo-pentadecanoyl-ACPNADP+ oxidoreductase, EC 1.1.1.100
   14-methyl-3-oxo-pentadecanoyl-ACP + H+ + NADPH <-> 14-methyl-3-hydroxy-pentadecanoyl-ACP + NADP+  (cytosol)
   Genes: SPAR125_RS05275
   MetaNetX MNXR27704

5. 2-methylpropionyl-ACPmalonyl-[acyl-carrier-protein] C-acyltransferase (decarboxylating), EC 2.3.1.41
   2-methylpropionyl-ACP,isobutyryl-ACP + H+ + Malonyl-[acyl-carrier protein] -> 4-methyl-3-oxo-pentanoyl-ACP + acyl carrier protein + CO2  (cytosol)
   Genes: SPAR125_RS05255 and SPAR125_RS05280
   MetaNetX MNXR47568

6. 4-methyl-3-oxo-pentanoyl-ACPNADP+ oxidoreductase, EC 1.1.1.100
   4-methyl-3-oxo-pentanoyl-ACP + H+ + NADPH <-> 4-methyl-3-hydroxy-pentanoyl-ACP + NADP+  (cytosol)
   Genes: SPAR125_RS05275
   MetaNetX MNXR27684

7. 3-methylbutanoyl-ACPmalonyl-[acyl-carrier-protein] C-acyltransferase (decarboxylating), EC 2.3.1.41
   3-methylbutanoyl-ACP,isovaleryl-ACP + H+ + Malonyl-[acyl-carrier protein] -> 5-methyl-3-oxo-hexanoyl-ACP + acyl carrier protein + CO2  (cytosol)
   Genes: SPAR125_RS05255 and SPAR125_RS05280
   MetaNetX MNXR47561

8. 5-methyl-3-oxo-hexanoyl-ACPNADP+ oxidoreductase, EC 1.1.1.100
   5-methyl-3-oxo-hexanoyl-ACP + H+ + NADPH <-> 5-methyl-3-hydroxy-hexanoyl-ACP + NADP+  (cytosol)
   Genes: SPAR125_RS05275
   MetaNetX MNXR27659

9. 5-methyl-3-hydroxy-hexanoyl-ACP hydro-lyase, EC 4.2.1.59
   5-methyl-3-hydroxy-hexanoyl-ACP -> 5-methyl-trans-hex-2-enoyl-ACP + H2O  (cytosol)
   MetaNetX MNXR27660

10. 5mthex2eACP[c][e]:nad[c]P+ oxidoreductase (A-specific), EC 1.3.1.10
   5-methyl-trans-hex-2-enoyl-ACP + H+ + NADPH -> 5-methyl-hexanoyl-ACP + NADP+  (cytosol)
   MetaNetX MNXR27661

11. 5-methyl-hexanoyl-ACPmalonyl-[acyl-carrier-protein] C-acyltransferase (decarboxylating), EC 2.3.1.41
   5-methyl-hexanoyl-ACP + H+ + Malonyl-[acyl-carrier protein] -> 7-methyl-3-oxo-octanoyl-ACP + acyl carrier protein + CO2  (cytosol)
   Genes: SPAR125_RS05255 and SPAR125_RS05280
   MetaNetX MNXR47562

12. 7-methyl-3-oxo-octanoyl-ACPNADP+ oxidoreductase, EC 1.1.1.100
   7-methyl-3-oxo-octanoyl-ACP + H+ + NADPH <-> 7-methyl-3-hydroxy-octanoyl-ACP + NADP+  (cytosol)
   Genes: SPAR125_RS05275
   MetaNetX MNXR27663

13. 7-methyl-3-hydroxy-octanoyl-ACP hydro-lyase, EC 4.2.1.59
   7-methyl-3-hydroxy-octanoyl-ACP -> 7-methyl-trans-oct-2-enoyl-ACP + H2O  (cytosol)
   MetaNetX MNXR27664

14. 7mtoct2eACP[c][e]:nad[c]P+ oxidoreductase (A-specific), EC 1.3.1.10
   7-methyl-trans-oct-2-enoyl-ACP + H+ + NADPH -> 7-methyl-octanoyl-ACP + NADP+  (cytosol)
   MetaNetX MNXR27665

15. 7-methyl-octanoyl-ACPmalonyl-[acyl-carrier-protein] C-acyltransferase (decarboxylating), EC 2.3.1.41
   7-methyl-octanoyl-ACP + H+ + Malonyl-[acyl-carrier protein] -> 9-methyl-3-oxo-decanoyl-ACP + acyl carrier protein + CO2  (cytosol)
   Genes: SPAR125_RS05280 and SPAR125_RS05255
   MetaNetX MNXR47563

16. 9-methyl-3-oxo-decanoyl-ACPNADP+ oxidoreductase, EC 1.1.1.100
   9-methyl-3-oxo-decanoyl-ACP + H+ + NADPH <-> 9-methyl-3-hydroxy-decanoyl-ACP + NADP+  (cytosol)
   Genes: SPAR125_RS05275
   MetaNetX MNXR27667

17. 9-methyl-3-hydroxy-decanoyl-ACP hydro-lyase, EC 4.2.1.59
   9-methyl-3-hydroxy-decanoyl-ACP -> 9-methyl-trans-dec-2-enoyl-ACP + H2O  (cytosol)
   MetaNetX MNXR27668

18. 9-methyl-trans-dec-2-enoyl-ACPNAD+ oxidoreductase (A-specific), EC 1.3.1.9
   9-methyl-trans-dec-2-enoyl-ACP + H+ + NADH -> 9-methyl-decanoyl-ACP + NAD+  (cytosol)
   MetaNetX MNXR27715

19. 9-methyl-decanoyl-ACPmalonyl-[acyl-carrier-protein] C-acyltransferase (decarboxylating), EC 2.3.1.41
   9-methyl-decanoyl-ACP + H+ + Malonyl-[acyl-carrier protein] -> 11-methyl-3-oxo-dodecanoyl-ACP + acyl carrier protein + CO2  (cytosol)
   Genes: SPAR125_RS05280 and SPAR125_RS05255
   MetaNetX MNXR47564

20. 11-methyl-3-oxo-dodecanoyl-ACPNADP+ oxidoreductase, EC 1.1.1.100
   11-methyl-3-oxo-dodecanoyl-ACP + H+ + NADPH <-> 11-methyl-3-hydroxy-dodecanoyl-ACP + NADP+  (cytosol)
   Genes: SPAR125_RS05275
   MetaNetX MNXR27671

21. 11-methyl-3-hydroxy-dodecanoyl-ACP hydro-lyase, EC 4.2.1.59
   11-methyl-3-hydroxy-dodecanoyl-ACP -> 11-methyl-trans-dodec-2-enoyl-ACP + H2O  (cytosol)
   MetaNetX MNXR27672

22. 11-methyl-trans-dodec-2-enoyl-ACPNAD+ oxidoreductase (A-specific), EC 1.3.1.9
   11-methyl-trans-dodec-2-enoyl-ACP + H+ + NADH -> 11-methyl-dodecanoyl-ACP + NAD+  (cytosol)
   MetaNetX MNXR27716

23. 11-methyl-dodecanoyl-ACPmalonyl-[acyl-carrier-protein] C-acyltransferase (decarboxylating), EC 2.3.1.41
   11-methyl-dodecanoyl-ACP + H+ + Malonyl-[acyl-carrier protein] -> 13-methyl-3-oxo-tetra-decanoyl-ACP + acyl carrier protein + CO2  (cytosol)
   Genes: SPAR125_RS05280 and SPAR125_RS05255
   MetaNetX MNXR47565

24. 13-methyl-3-oxo-tetra-decanoyl-ACPNADP+ oxidoreductase, EC 1.1.1.100
   13-methyl-3-oxo-tetra-decanoyl-ACP + H+ + NADPH <-> 13-methyl-3-hydroxy-tetra-decanoyl-ACP + NADP+  (cytosol)
   Genes: SPAR125_RS05275
   MetaNetX MNXR27675

25. 13-methyl-3-hydroxy-tetra-decanoyl-ACP hydro-lyase, EC 4.2.1.59
   13-methyl-3-hydroxy-tetra-decanoyl-ACP -> 13-methyl-trans-tetra-dec-2-enoyl-ACP + H2O  (cytosol)
   MetaNetX MNXR27676

26. 13-methyl-trans-tetra-dec-2-enoyl-ACPNAD+ oxidoreductase (A-specific), EC 1.3.1.9
   13-methyl-trans-tetra-dec-2-enoyl-ACP + H+ + NADH -> 13-methyl-tetra-decanoyl-ACP + NAD+  (cytosol)
   MetaNetX MNXR27717

27. 13-methyl-tetra-decanoyl-ACPmalonyl-[acyl-carrier-protein] C-acyltransferase (decarboxylating), EC 2.3.1.41
   13-methyl-tetra-decanoyl-ACP + H+ + Malonyl-[acyl-carrier protein] -> 15-methyl-3-oxo-hexa-decanoyl-ACP + acyl carrier protein + CO2  (cytosol)
   Genes: SPAR125_RS05280 and SPAR125_RS05255
   MetaNetX MNXR47566

28. 15-methyl-3-oxo-hexa-decanoyl-ACPNADP+ oxidoreductase, EC 1.1.1.100
   15-methyl-3-oxo-hexa-decanoyl-ACP + H+ + NADPH <-> 15-methyl-3-hydroxy-hexa-decanoyl-ACP + NADP+  (cytosol)
   Genes: SPAR125_RS05275
   MetaNetX MNXR27679

29. 15-methyl-3-hydroxy-hexa-decanoyl-ACP hydro-lyase, EC 4.2.1.59
   15-methyl-3-hydroxy-hexa-decanoyl-ACP -> 15-methyl-trans-hexa-dec-2-enoyl-ACP + H2O  (cytosol)
   MetaNetX MNXR27680

30. 15mtpalm2eACP[c][e]:nad[c]P+ oxidoreductase (A-specific), EC 1.3.1.10
   15-methyl-trans-hexa-dec-2-enoyl-ACP + H+ + NADPH -> 15-methyl-hexa-decanoyl-ACP + NADP+  (cytosol)
   MetaNetX MNXR27681

31. 4-methyl-3-oxo-hexanoyl-ACPmalonyl-[acyl-carrier-protein] C-acyltransferase (decarboxylating), EC 2.3.1.41
   2-methylbutanoyl-ACP,2-methylbutyryl-ACP + H+ + Malonyl-[acyl-carrier protein] -> 4-methyl-3-oxo-hexanoyl-ACP + acyl carrier protein + CO2  (cytosol)
   Genes: SPAR125_RS05255 and SPAR125_RS05280
   MetaNetX MNXR47554

32. 4-methyl-3-oxo-hexanoyl-ACPNADP+ oxidoreductase, EC 1.1.1.100
   4-methyl-3-oxo-hexanoyl-ACP + H+ + NADPH <-> 4-methyl-3-hydroxy-hexanoyl-ACP + NADP+  (cytosol)
   Genes: SPAR125_RS05275
   MetaNetX MNXR27634

33. 4-methyl-3-hydroxy-hexanoyl-ACP hydro-lyase, EC 4.2.1.59
   4-methyl-3-hydroxy-hexanoyl-ACP -> 4-methyl-trans-hex-2-enoyl-ACP + H2O  (cytosol)
   MetaNetX MNXR27635

34. 4mthex2eACP[c][e]:nad[c]P+ oxidoreductase (A-specific), EC 1.3.1.10
   4-methyl-trans-hex-2-enoyl-ACP + H+ + NADPH -> 4-methyl-hexanoyl-ACP + NADP+  (cytosol)
   MetaNetX MNXR27636

35. 4-methyl-hexanoyl-ACPmalonyl-[acyl-carrier-protein] C-acyltransferase (decarboxylating), EC 2.3.1.41
   4-methyl-hexanoyl-ACP + H+ + Malonyl-[acyl-carrier protein] -> 6-methyl-3-oxo-octanoyl-ACP + acyl carrier protein + CO2  (cytosol)
   Genes: SPAR125_RS05280 and SPAR125_RS05255
   MetaNetX MNXR47555

36. 6-methyl-3-oxo-octanoyl-ACPNADP+ oxidoreductase, EC 1.1.1.100
   6-methyl-3-oxo-octanoyl-ACP + H+ + NADPH <-> 6-methyl-3-hydroxy-octanoyl-ACP + NADP+  (cytosol)
   Genes: SPAR125_RS05275
   MetaNetX MNXR27638

37. 6-methyl-3-hydroxy-octanoyl-ACP hydro-lyase, EC 4.2.1.59
   6-methyl-3-hydroxy-octanoyl-ACP -> 6-methyl-trans-oct-2-enoyl-ACP + H2O  (cytosol)
   MetaNetX MNXR27639

38. 6-methyl-trans-oct-2-enoyl-ACPNAD+ oxidoreductase (A-specific), EC 1.3.1.9
   6-methyl-trans-oct-2-enoyl-ACP + H+ + NADH -> 6-methyl-octanoyl-ACP + NAD+  (cytosol)
   MetaNetX MNXR27708

39. 6-methyl-octanoyl-ACPmalonyl-[acyl-carrier-protein] C-acyltransferase (decarboxylating), EC 2.3.1.41
   6-methyl-octanoyl-ACP + H+ + Malonyl-[acyl-carrier protein] -> 8-methyl-3-oxo-decanoyl-ACP + acyl carrier protein + CO2  (cytosol)
   Genes: SPAR125_RS05255 and SPAR125_RS05280
   MetaNetX MNXR47556

40. 8-methyl-3-oxo-decanoyl-ACPNADP+ oxidoreductase, EC 1.1.1.100
   8-methyl-3-oxo-decanoyl-ACP + H+ + NADPH <-> 8-methyl-3-hydroxy-decanoyl-ACP + NADP+  (cytosol)
   Genes: SPAR125_RS05275
   MetaNetX MNXR27642

41. 8-methyl-3-hydroxy-decanoyl-ACP hydro-lyase, EC 4.2.1.59
   8-methyl-3-hydroxy-decanoyl-ACP -> 8-methyl-trans-dec-2-enoyl-ACP + H2O  (cytosol)
   MetaNetX MNXR27643

42. 8-methyl-trans-dec-2-enoyl-ACPNAD+ oxidoreductase (A-specific), EC 1.3.1.9
   8-methyl-trans-dec-2-enoyl-ACP + H+ + NADH -> 8-methyl-decanoyl-ACP + NAD+  (cytosol)
   MetaNetX MNXR27709

43. 8-methyl-decanoyl-ACPmalonyl-[acyl-carrier-protein] C-acyltransferase (decarboxylating), EC 2.3.1.41
   8-methyl-decanoyl-ACP + H+ + Malonyl-[acyl-carrier protein] -> 10-methyl-3-oxo-dodecanoyl-ACP + acyl carrier protein + CO2  (cytosol)
   Genes: SPAR125_RS05280 and SPAR125_RS05255
   MetaNetX MNXR47557

44. 10-methyl-3-oxo-dodecanoyl-ACPNADP+ oxidoreductase, EC 1.1.1.100
   10-methyl-3-oxo-dodecanoyl-ACP + H+ + NADPH <-> 10-methyl-3-hydroxy-dodecanoyl-ACP + NADP+  (cytosol)
   Genes: SPAR125_RS05275
   MetaNetX MNXR27646

45. 10-methyl-3-hydroxy-dodecanoyl-ACP hydro-lyase, EC 4.2.1.59
   10-methyl-3-hydroxy-dodecanoyl-ACP -> 10-methyl-trans-dodec-2-enoyl-ACP + H2O  (cytosol)
   MetaNetX MNXR27647

46. 10mtddec2eACP[c][e]:nad[c]P+ oxidoreductase (A-specific), EC 1.3.1.10
   10-methyl-trans-dodec-2-enoyl-ACP + H+ + NADPH -> 10-methyl-dodecanoyl-ACP + NADP+  (cytosol)
   MetaNetX MNXR27648

47. 10-methyl-dodecanoyl-ACPmalonyl-[acyl-carrier-protein] C-acyltransferase (decarboxylating), EC 2.3.1.41
   10-methyl-dodecanoyl-ACP + H+ + Malonyl-[acyl-carrier protein] -> 12-methyl-3-oxo-tetra-decanoyl-ACP + acyl carrier protein + CO2  (cytosol)
   Genes: SPAR125_RS05255 and SPAR125_RS05280
   MetaNetX MNXR47558

48. 12-methyl-3-oxo-tetra-decanoyl-ACPNADP+ oxidoreductase, EC 1.1.1.100
   12-methyl-3-oxo-tetra-decanoyl-ACP + H+ + NADPH <-> 12-methyl-3-hydroxy-tetra-decanoyl-ACP + NADP+  (cytosol)
   Genes: SPAR125_RS05275
   MetaNetX MNXR27650

49. 12-methyl-3-hydroxy-tetra-decanoyl-ACP hydro-lyase, EC 4.2.1.59
   12-methyl-3-hydroxy-tetra-decanoyl-ACP -> 12-methyl-trans-tetra-dec-2-enoyl-ACP + H2O  (cytosol)
   MetaNetX MNXR27651

50. 12-methyl-trans-tetra-dec-2-enoyl-ACPNAD+ oxidoreductase (A-specific), EC 1.3.1.9
   12-methyl-trans-tetra-dec-2-enoyl-ACP + H+ + NADH -> 12-methyl-tetra-decanoyl-ACP + NAD+  (cytosol)
   MetaNetX MNXR27711

51. 12-methyl-tetra-decanoyl-ACPmalonyl-[acyl-carrier-protein] C-acyltransferase (decarboxylating), EC 2.3.1.41
   12-methyl-tetra-decanoyl-ACP + H+ + Malonyl-[acyl-carrier protein] -> 14-methyl-3-oxo-hexa-decanoyl-ACP + acyl carrier protein + CO2  (cytosol)
   Genes: SPAR125_RS05255 and SPAR125_RS05280
   MetaNetX MNXR47559

52. 14-methyl-3-oxo-hexa-decanoyl-ACPNADP+ oxidoreductase, EC 1.1.1.100
   14-methyl-3-oxo-hexa-decanoyl-ACP + H+ + NADPH <-> 14-methyl-3-hydroxy-hexa-decanoyl-ACP + NADP+  (cytosol)
   Genes: SPAR125_RS05275
   MetaNetX MNXR27654

53. 14-methyl-3-hydroxy-hexa-decanoyl-ACP hydro-lyase, EC 4.2.1.59
   14-methyl-3-hydroxy-hexa-decanoyl-ACP -> 14-methyl-trans-hexa-dec-2-enoyl-ACP + H2O  (cytosol)
   MetaNetX MNXR27655

54. 14mtpalm2eACP[c][e]:nad[c]P+ oxidoreductase (A-specific), EC 1.3.1.10
   14-methyl-trans-hexa-dec-2-enoyl-ACP + H+ + NADPH -> 14-methyl-hexa-decanoyl-ACP + NADP+  (cytosol)
   MetaNetX MNXR27656

55. 4-methyl-pentanoyl-ACPmalonyl-[acyl-carrier-protein] C-acyltransferase (decarboxylating), EC 2.3.1.41
   4-methyl-pentanoyl-ACP + H+ + Malonyl-[acyl-carrier protein] -> 6-methyl-3-oxo-heptanoyl-ACP + acyl carrier protein + CO2  (cytosol)
   Genes: SPAR125_RS05280 and SPAR125_RS05255
   MetaNetX MNXR47569

56. 6-methyl-3-oxo-heptanoyl-ACPNADP+ oxidoreductase, EC 1.1.1.100
   6-methyl-3-oxo-heptanoyl-ACP + H+ + NADPH <-> 6-methyl-3-hydroxy-heptanoyl-ACP + NADP+  (cytosol)
   Genes: SPAR125_RS05275
   MetaNetX MNXR27688

57. 6-methyl-heptanoyl-ACPmalonyl-[acyl-carrier-protein] C-acyltransferase (decarboxylating), EC 2.3.1.41
   6-methyl-heptanoyl-ACP + H+ + Malonyl-[acyl-carrier protein] -> 8-methyl-3-oxo-nonanoyl-ACP + acyl carrier protein + CO2  (cytosol)
   Genes: SPAR125_RS05280 and SPAR125_RS05255
   MetaNetX MNXR47570

58. 8-methyl-3-oxo-nonanoyl-ACPNADP+ oxidoreductase, EC 1.1.1.100
   8-methyl-3-oxo-nonanoyl-ACP + H+ + NADPH <-> 8-methyl-3-hydroxy-nonanoyl-ACP + NADP+  (cytosol)
   Genes: SPAR125_RS05275
   MetaNetX MNXR27692

59. 8-methyl-nonanoyl-ACPmalonyl-[acyl-carrier-protein] C-acyltransferase (decarboxylating), EC 2.3.1.41
   8-methyl-nonanoyl-ACP + H+ + Malonyl-[acyl-carrier protein] -> 10-methyl-3-oxo-undecanoyl-ACP + acyl carrier protein + CO2  (cytosol)
   Genes: SPAR125_RS05280 and SPAR125_RS05255
   MetaNetX MNXR47571

60. 10-methyl-3-oxo-undecanoyl-ACPNADP+ oxidoreductase, EC 1.1.1.100
   10-methyl-3-oxo-undecanoyl-ACP + H+ + NADPH <-> 10-methyl-3-hydroxy-undecanoyl-ACP + NADP+  (cytosol)
   Genes: SPAR125_RS05275
   MetaNetX MNXR27696

61. beta-ketoacyl-ACP synthase, EC 2.3.1.41
   Acetyl-ACP + H+ + Malonyl-[acyl-carrier protein] -> acyl carrier protein + Acetoacetyl-ACP + CO2  (cytosol)
   Genes: SPAR125_RS05255 and SPAR125_RS05280
   MetaNetX MNXR83172

62. 3-oxoacyl-[acyl-carrier-protein] reductase (n-C4:0), EC 1.1.1.100
   Acetoacetyl-ACP + H+ + NADPH <-> (3R)-3-Hydroxyacyl-[acyl-carrier protein] + NADP+  (cytosol)
   Genes: SPAR125_RS05275
   MetaNetX MNXR74285

63. 3-hydroxyacyl-[acyl-carrier-protein] dehydratase (n-C4:0), EC 4.2.1.59
   (3R)-3-Hydroxyacyl-[acyl-carrier protein] -> But-2-enoyl-[acyl-carrier protein] + H2O  (cytosol)
   MetaNetX MNXR71008

64. enoyl-[acyl-carrier-protein] reductase (NADH) (n-C4:0), EC 1.3.1.9
   But-2-enoyl-[acyl-carrier protein] + H+ + NADH -> Butyryl-ACP (n-C4:0ACP) + NAD+  (cytosol)

65. 3-oxoacyl-[acyl-carrier-protein] synthase (n-C6:0), EC 2.3.1.41
   Butyryl-ACP (n-C4:0ACP) + H+ + Malonyl-[acyl-carrier protein] -> 3-Oxohexanoyl-[acyl-carrier protein] + acyl carrier protein + CO2  (cytosol)
   Genes: SPAR125_RS05280 and SPAR125_RS05255
   MetaNetX MNXR81385

66. 3-oxoacyl-[acyl-carrier-protein] reductase (n-C6:0), EC 1.1.1.100
   3-Oxohexanoyl-[acyl-carrier protein] + H+ + NADPH <-> (R)-3-Hydroxyhexanoyl-[acyl-carrier protein] + NADP+  (cytosol)
   Genes: SPAR125_RS05275
   MetaNetX MNXR68190

67. 3-hydroxyacyl-[acyl-carrier-protein] dehydratase (n-C6:0), EC 4.2.1.59
   (R)-3-Hydroxyhexanoyl-[acyl-carrier protein] -> H2O + trans-Hex-2-enoyl-[acyl-carrier protein]  (cytosol)
   MetaNetX MNXR68177

68. enoyl-[acyl-carrier-protein] reductase (NADH) (n-C6:0), EC 1.3.1.9
   H+ + NADH + trans-Hex-2-enoyl-[acyl-carrier protein] -> Hexanoyl-ACP (n-C6:0ACP) + NAD+  (cytosol)
   MetaNetX MNXR68780

69. 3-oxoacyl-[acyl-carrier-protein] synthase (n-C8:0), EC 2.3.1.41
   H+ + Hexanoyl-ACP (n-C6:0ACP) + Malonyl-[acyl-carrier protein] -> 3-Oxooctanoyl-[acyl-carrier protein] + acyl carrier protein + CO2  (cytosol)
   Genes: SPAR125_RS05255 and SPAR125_RS05280
   MetaNetX MNXR81386

70. 3-oxoacyl-[acyl-carrier-protein] reductase (n-C8:0), EC 1.1.1.100
   3-Oxooctanoyl-[acyl-carrier protein] + H+ + NADPH <-> (R)-3-Hydroxyoctanoyl-[acyl-carrier protein] + NADP+  (cytosol)
   Genes: SPAR125_RS05275
   MetaNetX MNXR68191

71. 3-hydroxyacyl-[acyl-carrier-protein] dehydratase (n-C8:0), EC 4.2.1.59
   (R)-3-Hydroxyoctanoyl-[acyl-carrier protein] -> H2O + trans-Oct-2-enoyl-[acyl-carrier protein]  (cytosol)
   MetaNetX MNXR68178

72. enoyl-[acyl-carrier-protein] reductase (NADH) (n-C8:0), EC 1.3.1.9
   H+ + NADH + trans-Oct-2-enoyl-[acyl-carrier protein] -> NAD+ + Octanoyl-ACP (n-C8:0ACP)  (cytosol)
   MetaNetX MNXR68782

73. 3-oxoacyl-[acyl-carrier-protein] synthase (n-C10:0), EC 2.3.1.41
   H+ + Malonyl-[acyl-carrier protein] + Octanoyl-ACP (n-C8:0ACP) -> 3-Oxodecanoyl-[acyl-carrier protein] + acyl carrier protein + CO2  (cytosol)
   Genes: SPAR125_RS05280 and SPAR125_RS05255
   MetaNetX MNXR81380

74. 3-oxoacyl-[acyl-carrier-protein] reductase (n-C10:0), EC 1.1.1.100
   3-Oxodecanoyl-[acyl-carrier protein] + H+ + NADPH <-> (R)-3-Hydroxydecanoyl-[acyl-carrier protein] + NADP+  (cytosol)
   Genes: SPAR125_RS05275
   MetaNetX MNXR68183

75. 3-hydroxyacyl-[acyl-carrier-protein] dehydratase (n-C10:0), EC 4.2.1.59
   (R)-3-Hydroxydecanoyl-[acyl-carrier protein] -> H2O + trans-Dec-2-enoyl-[acyl-carrier protein]  (cytosol)
   MetaNetX MNXR68167

76. enoyl-[acyl-carrier-protein] reductase (NADH) (n-C10:0), EC 1.3.1.9
   H+ + NADH + trans-Dec-2-enoyl-[acyl-carrier protein] -> Decanoyl-ACP (n-C10:0ACP) + NAD+  (cytosol)
   MetaNetX MNXR68768

77. 3-oxoacyl-[acyl-carrier-protein] synthase (n-C12:0), EC 2.3.1.41
   Decanoyl-ACP (n-C10:0ACP) + H+ + Malonyl-[acyl-carrier protein] -> 3-Oxododecanoyl-[acyl-carrier protein] + acyl carrier protein + CO2  (cytosol)
   Genes: SPAR125_RS05280 and SPAR125_RS05255
   MetaNetX MNXR81381

78. 3-oxoacyl-[acyl-carrier-protein] reductase (n-C12:0), EC 1.1.1.100
   3-Oxododecanoyl-[acyl-carrier protein] + H+ + NADPH <-> (R)-3-Hydroxydodecanoyl-[acyl-carrier protein] + NADP+  (cytosol)
   Genes: SPAR125_RS05275
   MetaNetX MNXR68184

79. 3-hydroxyacyl-[acyl-carrier-protein] dehydratase (n-C12:0), EC 4.2.1.59
   (R)-3-Hydroxydodecanoyl-[acyl-carrier protein] -> H2O + trans-Dodec-2-enoyl-[acyl-carrier protein]  (cytosol)
   MetaNetX MNXR68168

80. enoyl-[acyl-carrier-protein] reductase (NADH) (n-C12:0), EC 1.3.1.9
   H+ + NADH + trans-Dodec-2-enoyl-[acyl-carrier protein] -> Dodecanoyl-ACP (n-C12:0ACP) + NAD+  (cytosol)
   MetaNetX MNXR68770

81. 3-oxoacyl-[acyl-carrier-protein] synthase (n-C14:0), EC 2.3.1.41
   Dodecanoyl-ACP (n-C12:0ACP) + H+ + Malonyl-[acyl-carrier protein] -> 3-Oxotetradecanoyl-[acyl-carrier protein] + acyl carrier protein + CO2  (cytosol)
   Genes: SPAR125_RS05280 and SPAR125_RS05255
   MetaNetX MNXR81382

82. 3-oxoacyl-[acyl-carrier-protein] reductase (n-C14:0), EC 1.1.1.100
   3-Oxotetradecanoyl-[acyl-carrier protein] + H+ + NADPH <-> (R)-3-Hydroxytetradecanoyl-[acyl-carrier protein] + NADP+  (cytosol)
   Genes: SPAR125_RS05275
   MetaNetX MNXR68185

83. 3-hydroxyacyl-[acyl-carrier-protein] dehydratase (n-C14:0), EC 4.2.1.59
   (R)-3-Hydroxytetradecanoyl-[acyl-carrier protein] -> H2O + trans-Tetradec-2-enoyl-[acyl-carrier protein]  (cytosol)
   MetaNetX MNXR68170

84. enoyl-[acyl-carrier-protein] reductase (NADH) (n-C14:0), EC 1.3.1.9
   H+ + NADH + trans-Tetradec-2-enoyl-[acyl-carrier protein] -> Myristoyl-ACP (n-C14:0ACP) + NAD+  (cytosol)
   MetaNetX MNXR68773

85. 3-oxoacyl-[acyl-carrier-protein] synthase (n-C16:0), EC 2.3.1.41
   H+ + Malonyl-[acyl-carrier protein] + Myristoyl-ACP (n-C14:0ACP) -> 3-Oxohexadecanoyl-[acyl-carrier protein] + acyl carrier protein + CO2  (cytosol)
   Genes: SPAR125_RS05280 and SPAR125_RS05255
   MetaNetX MNXR81383

86. 3-oxoacyl-[acyl-carrier-protein] reductase (n-C16:0), EC 1.1.1.100
   3-Oxohexadecanoyl-[acyl-carrier protein] + H+ + NADPH <-> R-3-hydroxypalmitoyl-[acyl-carrier protein] + NADP+  (cytosol)
   Genes: SPAR125_RS05275
   MetaNetX MNXR68186

87. 3-hydroxyacyl-[acyl-carrier-protein] dehydratase (n-C16:0), EC 4.2.1.59
   R-3-hydroxypalmitoyl-[acyl-carrier protein] -> H2O + trans-Hexadec-2-enoyl-[acyl-carrier protein]  (cytosol)
   MetaNetX MNXR68172

88. enoyl-[acyl-carrier-protein] reductase (NADH) (n-C16:0), EC 1.3.1.9
   H+ + NADH + trans-Hexadec-2-enoyl-[acyl-carrier protein] -> NAD+ + Palmitoyl-ACP (n-C16:0ACP)  (cytosol)
   MetaNetX MNXR74372

89. 3-oxoacyl-[acyl-carrier-protein] synthase (n-C18:0), EC 2.3.1.41
   H+ + Malonyl-[acyl-carrier protein] + Palmitoyl-ACP (n-C16:0ACP) -> 3-Oxooctadecanoyl-[acyl-carrier protein] + acyl carrier protein + CO2  (cytosol)
   Genes: SPAR125_RS05280 and SPAR125_RS05255
   MetaNetX MNXR79893

90. 3-oxoacyl-[acyl-carrier-protein] reductase (n-C18:0), EC 1.1.1.100
   3-Oxooctadecanoyl-[acyl-carrier protein] + H+ + NADPH <-> (R)-3-Hydroxyoctadecanoyl-[acyl-carrier protein] + NADP+  (cytosol)
   Genes: SPAR125_RS05275
   MetaNetX MNXR27735

91. 3-hydroxyacyl-[acyl-carrier-protein] dehydratase (n-C18:0), EC 4.2.1.59
   (R)-3-Hydroxyoctadecanoyl-[acyl-carrier protein] -> H2O + trans-octadec-2-enoyl-[acyl-carrier protein]  (cytosol)
   MetaNetX MNXR27736

92. enoyl-[acyl-carrier-protein] reductase (NADH) (n-C18:0), EC 1.3.1.9
   H+ + NADH + trans-octadec-2-enoyl-[acyl-carrier protein] -> NAD+ + Octadecanoyl-ACP (n-C18:0ACP)  (cytosol)
   MetaNetX MNXR27738

Subsystem: Fatty acid synthesis